# Phosphatidylcholine Biosynthesis PC(20:0/20:4(5Z,8Z,11Z,14Z)) (SMP0070269, PW071285)

Organism: Mus musculus
Category: Metabolic
Propagated by homology from PW015451

## Steps
1. PS(20:0/20:4(5Z,8Z,11Z,14Z)) => Carbon dioxide + PE(20:0/20:4(5Z,8Z,11Z,14Z)); catalyst: Phosphatidylserine decarboxylase proenzyme, mitochondrial (Pisd)
2. Transport: PE(20:0/20:4(5Z,8Z,11Z,14Z)) [Endoplasmic Reticulum Membrane] => PE(20:0/20:4(5Z,8Z,11Z,14Z)) [Mitochondrial membrane]
3. Transport: PE(20:0/20:4(5Z,8Z,11Z,14Z)) [Mitochondrial Inner Membrane] => PE(20:0/20:4(5Z,8Z,11Z,14Z)) [Mitochondrial membrane]
4. PE(20:0/20:4(5Z,8Z,11Z,14Z)) + S-Adenosylmethionine => S-Adenosylhomocysteine + PE-NMe(20:0/20:4(5Z,8Z,11Z,14Z)); catalyst: Phosphatidylethanolamine N-methyltransferase (Pemt)
5. PE-NMe(20:0/20:4(5Z,8Z,11Z,14Z)) + S-Adenosylmethionine => S-Adenosylhomocysteine + PE-NMe2(20:0/20:4(5Z,8Z,11Z,14Z)); catalyst: Phosphatidylethanolamine N-methyltransferase (Pemt); EC 2.1.1.71
6. PE-NMe2(20:0/20:4(5Z,8Z,11Z,14Z)) + S-Adenosylmethionine => S-Adenosylhomocysteine + PC(20:0/20:4(5Z,8Z,11Z,14Z)); catalyst: Phosphatidylethanolamine N-methyltransferase (Pemt); EC 2.1.1.71
7. Transport: PC(20:0/20:4(5Z,8Z,11Z,14Z)) [Endoplasmic Reticulum Membrane] => PC(20:0/20:4(5Z,8Z,11Z,14Z)) [Mitochondrial membrane]
8. Ethanolamine + Adenosine triphosphate => Adenosine diphosphate + Hydrogen Ion + O-Phosphoethanolamine; catalyst: Choline kinase alpha (Chka); EC 2.7.1.82
9. Cytidine triphosphate + O-Phosphoethanolamine => CDP-Ethanolamine + Pyrophosphate; catalyst: Ethanolamine-phosphate cytidylyltransferase (Pcyt2); EC 2.7.7.14
10. CDP-Ethanolamine + DG(20:0/20:4(5Z,8Z,11Z,14Z)/0:0) => Cytidine monophosphate + PE(20:0/20:4(5Z,8Z,11Z,14Z)); catalyst: Choline/ethanolaminephosphotransferase 1 (Cept1)
11. Choline + Adenosine triphosphate => Adenosine diphosphate + Phosphorylcholine; catalyst: Choline kinase alpha (Chka)
12. Cytidine triphosphate + Phosphorylcholine => CDP-Choline + Pyrophosphate; catalyst: Choline-phosphate cytidylyltransferase A (Pcyt1a); EC 2.7.7.15
13. CDP-Choline + DG(20:0/20:4(5Z,8Z,11Z,14Z)/0:0) => Cytidine monophosphate + Hydrogen Ion + PC(20:0/20:4(5Z,8Z,11Z,14Z)); catalyst: Choline/ethanolaminephosphotransferase 1 (Cept1)

## Proteins
Choline-phosphate cytidylyltransferase A (Pcyt1a, P49586); Ethanolamine-phosphate cytidylyltransferase (Pcyt2, Q922E4); Choline kinase alpha (Chka, O54804); Choline/ethanolaminephosphotransferase 1 (Cept1, Q8BGS7); Phosphatidylethanolamine N-methyltransferase (Pemt, Q61907); Phosphatidylserine decarboxylase proenzyme, mitochondrial (Pisd, Q8BSF4)

## Metabolites
Adenosine diphosphate; Adenosine triphosphate; CDP-Choline; CDP-Ethanolamine; Carbon dioxide; Choline; Cytidine monophosphate; Cytidine triphosphate; DG(20:0/20:4(5Z,8Z,11Z,14Z)/0:0); Ethanolamine; Hydrogen Ion; O-Phosphoethanolamine; PC(20:0/20:4(5Z,8Z,11Z,14Z)); PE(20:0/20:4(5Z,8Z,11Z,14Z)); PE-NMe(20:0/20:4(5Z,8Z,11Z,14Z)); PE-NMe2(20:0/20:4(5Z,8Z,11Z,14Z)); PS(20:0/20:4(5Z,8Z,11Z,14Z)); Phosphorylcholine; Pyrophosphate; S-Adenosylhomocysteine; S-Adenosylmethionine

## Description
Phosphatidylcholines (PC) are a class of phospholipids that incorporate a phosphocholine headgroup into a diacylglycerol backbone. They are the most abundant phospholipid in eukaryotic cell membranes and has both structural and signalling roles. In eukaryotes, there exist two phosphatidylcholine biosynthesis pathways: the Kennedy pathway and the methylation pathway. The Kennedy pathway begins with the direct phosphorylation of free choline into phosphocholine followed by conversion into CDP-choline and subsequently phosphatidylcholine. It is the major synthesis route in animals. The methylation pathway involves the 3 successive methylations of phosphatidylethanolamine to form phosphatidylcholine. The first reaction of the Kennedy pathway involves the cytosol-localized enzyme choline/ethanolamine kinase catalyzing the conversion of choline into phosphocholine. Second, choline-phosphate cytidylyltransferase, localized to the endoplasmic reticulum membrane, catalyzes the conversion of phosphocholine to CDP-choline. Last, choline/ethanolaminephosphotransferase catalyzes phosphatidylcholine biosynthesis from CDP-choline. It requires either magnesium or manganese ions as cofactors. A parallel Kennedy pathway forms phosphatidylethanolamine from ethanolamine - the only difference being a different enzyme, ethanolamine-phosphate cytidylyltransferase, catalyzing the second step. Phosphatidylethanolamine is also synthesized from phosphatidylserine in the mitochondrial membrane by phosphatidylserine decarboxylase. Phosphatidylethanolamine funnels into the methylation pathway in which phosphatidylethanolamine N-methyltransferase (PEMT) then catalyzes three sequential N-methylation steps to convert phosphatidylethanolamine to phosphatidylcholine. PEMT uses S-adenosyl-L-methionine as a methyl donor.